One subsystem of The Consensus Genome-Scale Metabolic Model of Yeast (hongzhonglu/digital_cell_course), a genome-scale metabolic model of Saccharomyces cerevisiae S288C: 22 reactions and 11 genes.

- acetyl-CoA + ATP + bicarbonate → ADP + H+ + malonyl-CoA + phosphate in the cytoplasm. acetyl-CoA carboxylase, reaction (EC 6.3.4.14), encoded by BPL1 and ACC1.
- acetyl-CoA + 21 H+ + 7 malonyl-CoA + 14 NADPH → 7 CO2 + 7 CoA + 7 H2O + 14 NADP(+) + palmitoyl-CoA in the cytoplasm. fatty-acyl-CoA synthase (n-C16:0CoA) (EC 2.3.1.86), encoded by FAS1 and FAS2. PMID 22345606.
- acetyl-CoA + 24 H+ + 8 malonyl-CoA + 16 NADPH → 8 CO2 + 8 CoA + 8 H2O + 16 NADP(+) + stearoyl-CoA in the cytoplasm. fatty-acyl-CoA synthase (n-C18:0CoA) (EC 2.3.1.86), encoded by FAS1 and FAS2. PMID 22345606.
- CoA + ATP + laurate ⇌ lauroyl-CoA + AMP + diphosphate in the endoplasmic reticulum membrane. fatty-acid--CoA ligase (dodecanoate), ER membrane (EC 6.2.1.3), encoded by FAA1. PMID 22345606.
- CoA + ATP + myristate ⇌ myristoyl-CoA + AMP + diphosphate in the endoplasmic reticulum membrane. fatty-acid--CoA ligase (tetradecanoate), ER membrane (EC 6.2.1.3), encoded by FAA4 or FAA1. PMID 22345606.
- CoA + ATP + palmitate ⇌ palmitoyl-CoA + AMP + diphosphate in the endoplasmic reticulum membrane. fatty-acid--CoA ligase (hexadecanoate), ER membrane (EC 6.2.1.3), encoded by FAA4 or FAA1. PMID 22345606.
- CoA + ATP + palmitoleate ⇌ palmitoleoyl-CoA(4-) + AMP + diphosphate in the endoplasmic reticulum membrane. fatty-acid--CoA ligase (hexadecenoate), ER membrane (EC 6.2.1.3), encoded by FAA4 or FAA1. PMID 22345606.
- CoA + ATP + stearate ⇌ stearoyl-CoA + AMP + diphosphate in the endoplasmic reticulum membrane. fatty-acid--CoA ligase (octadecanoate), ER membrane (EC 6.2.1.3), encoded by FAA4 or FAA1. PMID 22345606.
- CoA + ATP + oleate ⇌ oleoyl-CoA + AMP + diphosphate in the endoplasmic reticulum membrane. fatty-acid--CoA ligase (octadecenoate), ER membrane (EC 6.2.1.3), encoded by FAA4 or FAA1. PMID 22345606.
- CoA + ATP + laurate ⇌ diphosphate + AMP + lauroyl-CoA in the lipid particle. fatty-acid--CoA ligase (dodecanoate), lipid particle (EC 6.2.1.3), encoded by FAA1. PMID 22345606.
- CoA + ATP + myristate ⇌ diphosphate + AMP + myristoyl-CoA in the lipid particle. fatty-acid--CoA ligase (tetradecanoate), lipid particle (EC 6.2.1.3), encoded by FAA4 or FAA1. PMID 22345606.
- CoA + ATP + palmitate ⇌ diphosphate + AMP + palmitoyl-CoA in the lipid particle. fatty-acid--CoA ligase (hexadecanoate), lipid particle (EC 6.2.1.3), encoded by FAA4 or FAA1. PMID 22345606.
- CoA + ATP + palmitoleate ⇌ diphosphate + AMP + palmitoleoyl-CoA(4-) in the lipid particle. fatty-acid--CoA ligase (hexadecenoate), lipid particle (EC 6.2.1.3), encoded by FAA4 or FAA1. PMID 22345606.
- CoA + ATP + stearate ⇌ diphosphate + AMP + stearoyl-CoA in the lipid particle. fatty-acid--CoA ligase (octadecanoate), lipid particle (EC 6.2.1.3), encoded by FAA4 or FAA1. PMID 22345606.
- CoA + ATP + oleate ⇌ diphosphate + AMP + oleoyl-CoA in the lipid particle. fatty-acid--CoA ligase (octadecenoate), lipid particle (EC 6.2.1.3), encoded by FAA4 or FAA1. PMID 22345606.
- ATP + CoA + stearate ⇌ AMP + diphosphate + stearoyl-CoA in the peroxisome. fatty-acid--CoA ligase (octadecanoate), peroxisome (EC 6.2.1.3), encoded by FAA2. PMID 22345606.
- ATP + CoA + (9Z,12Z)-octadecadienoate → AMP + diphosphate + trans-2,cis-9-octadecadienoyl-CoA in the cytoplasm. long-chain-fatty-acid---CoA ligase (EC 6.2.1.3), encoded by FAA1 or FAA2 or FAA4 or FAA3. metabolites observed in metabolomics data (PR #156)
- acetyl-CoA + ACP1 ⇌ acetyl-ACP + CoA in the mitochondrion. acetyl-CoA ACP transacylase, encoded by ACP1. PMID 15387819.
- acetyl-ACP + carboxyacetyl-ACP + H+ → CO2 + ACP1 + acetoacetyl-ACP in the mitochondrion. B-ketoacyl-ACP synthase (acetoacetyl-ACP) (EC 2.3.1.41), encoded by CEM1 and ACP1. PMID 8412701.
- malonyl-CoA + ACP1 ⇌ carboxyacetyl-ACP + CoA in the mitochondrion. malonyl-CoA-ACP transacylase (EC 2.3.1.39), encoded by ACP1 and MCT1. PMID 15387819.
- carboxyacetyl-ACP + H+ + butanoyl-ACP → CO2 + ACP1 + 3-oxo-hexanoyl-ACP in the mitochondrion. B-ketoacyl-ACP synthase (3-oxo-hexanoyl-ACP) (EC 2.3.1.41), encoded by CEM1 and ACP1. PMID 8412701.
- carboxyacetyl-ACP + H+ + hexanoyl-ACP → CO2 + ACP1 + 3-oxo-octanoyl-ACP in the mitochondrion. B-ketoacyl-ACP synthase (3-oxo-octanoyl-ACP) (EC 2.3.1.41), encoded by CEM1 and ACP1. PMID 8412701.

Subsystem: Fatty acid biosynthesis